Results_151012_ethanol_0.25_iMM904_NADcorrected_1127_FTHFLm_YPEtoh (tlawrence3/Tasmanian-Devil): Phospholipid Biosynthesis
Organism: Saccharomyces cerevisiae S288C
24 reactions and 23 genes.
The model file names no subsystems; reactions are grouped by the subsystem or pathway that their identifiers have in BiGG, VMH, KEGG or MetaCyc, so a group may be only a fragment of its pathway.

reaction | equation | compartment | EC | gene rule | PMID
CDP Diacylglycerol synthetase  yeast specific  mitochondrial | CTP + H + 0.01 Phosphatidate yeast specific <=> 0.01 CDPdiacylglycerol yeast specific + Diphosphate | mitochondrion | - | CDS1 | -
Phosphatidylserine synthase  yeast specific  mitochondrial | 0.01 CDPdiacylglycerol yeast specific + L_Serine <=> CMP + H + 0.01 phosphatidylserine yeast specific | mitochondrion | - | CHO1 | -
Phosphatidylserine decarboxylase  yeast specific  mitochondrial | H + 0.01 phosphatidylserine yeast specific => CO2 + 0.01 phosphatidylethanolamine yeast specific | mitochondrion | - | PSD1 | -
Glycerol 3 phosphate acyltransferase  glycerol 3 phosphate   yeast specific | 0.02 Decanoyl CoA n C100CoA + 0.06 Dodecanoyl CoA n C120CoA + Glycerol 3 phosphate + 0.17 Hexadecenoyl CoA n C161CoA + 0.09 Octadecynoyl CoA n C182CoA + 0.24 Octadecenoyl CoA n C181CoA + 0.27 Palmitoyl CoA n C160CoA + 0.05 Stearoyl CoA n C180CoA + 0.1 Tetradecanoyl CoA n C140CoA => 0.01 1 Acyl sn glycerol 3 phosphate + Coenzyme_A | cytosol | - | GPT2 or SCT1 | -
1 Acyl glycerol 3 phosphate acyltransferase  yeast specific | 0.01 1 Acyl sn glycerol 3 phosphate + 0.02 Decanoyl CoA n C100CoA + 0.06 Dodecanoyl CoA n C120CoA + 0.17 Hexadecenoyl CoA n C161CoA + 0.09 Octadecynoyl CoA n C182CoA + 0.24 Octadecenoyl CoA n C181CoA + 0.27 Palmitoyl CoA n C160CoA + 0.05 Stearoyl CoA n C180CoA + 0.1 Tetradecanoyl CoA n C140CoA => Coenzyme_A + 0.01 Phosphatidate yeast specific | cytosol | - | SLC1 | -
Diacylglycerol pyrophosphate phosphatase  yeast specific | H2O + 0.01 Phosphatidate yeast specific => 0.01 1 2 Diacylglycerol yeast specific + Phosphate | cytosol | - | LPP1 or DPP1 | -
Diacylglycerol cholinephosphotransferase  yeast specific | 0.01 1 2 Diacylglycerol yeast specific + CDPcholine => CMP + H + 0.01 Phosphatidylcholine yeast specific | cytosol | - | CPT1 or EPT1 | -
Ethanolaminephosphotransferase  yeast specific | 0.01 1 2 Diacylglycerol yeast specific + CDPethanolamine <=> CMP + H + 0.01 phosphatidylethanolamine yeast specific | cytosol | - | EPT1 | -
Phosphatidylethanolamine N methyltransferase  yeast specific | S Adenosyl L methionine + 0.01 phosphatidylethanolamine yeast specific => S Adenosyl L homocysteine + H + 0.01 Phosphatidyl N methylethanolamine yeast specific | cytosol | - | CHO2 | -
Methylene fatty acyl phospholipid synthase  yeast specific | S Adenosyl L methionine + 0.01 Phosphatidyl N methylethanolamine yeast specific => S Adenosyl L homocysteine + H + 0.01 Phosphatidyl N dimethylethanolamine | cytosol | - | OPI3 | -
Phosphatidyl N methylethanolamine N methyltransferase  yeast specific | S Adenosyl L methionine + 0.01 Phosphatidyl N dimethylethanolamine => S Adenosyl L homocysteine + H + 0.01 Phosphatidylcholine yeast specific | cytosol | - | OPI3 | -
CDP Diacylglycerol synthetase  yeast specific | CTP + H + 0.01 Phosphatidate yeast specific <=> 0.01 CDPdiacylglycerol yeast specific + Diphosphate | cytosol | - | CDS1 | -
Phosphatidylinositol synthase  yeast specific | 0.01 CDPdiacylglycerol yeast specific + myo_Inositol => CMP + H + 0.01 phosphatidyl 1D myo inositol yeast specific | cytosol | - | PIS1 | -
Phosphatidylserine synthase  yeast specific | 0.01 CDPdiacylglycerol yeast specific + L_Serine <=> CMP + H + 0.01 phosphatidylserine yeast specific | cytosol | - | CHO1 | -
Phosphatidate kinase  yeast specific | ATP + 0.01 Phosphatidate yeast specific => ADP + 0.01 diacylglycerol pyrophosphate yeast specific | cytosol | - | - | -
Lipid phosphate phosphatase  yeast specific | 0.01 diacylglycerol pyrophosphate yeast specific + H2O => H + 0.01 Phosphatidate yeast specific + Phosphate | cytosol | - | DPP1 or LPP1 | -
Glycerol 3 phosphate acyltransferase  glycerone phosphate   yeast specific | 0.02 Decanoyl CoA n C100CoA + 0.06 Dodecanoyl CoA n C120CoA + Dihydroxyacetone_phosphate + 0.17 Hexadecenoyl CoA n C161CoA + 0.09 Octadecynoyl CoA n C182CoA + 0.24 Octadecenoyl CoA n C181CoA + 0.27 Palmitoyl CoA n C160CoA + 0.05 Stearoyl CoA n C180CoA + 0.1 Tetradecanoyl CoA n C140CoA => 0.01 1 Acyl glycerone 3 phosphate yeast specific + Coenzyme_A | cytosol | - | GPT2 or SCT1 | -
Acyldihydroxyacetonephosphate reductase  yeast specific | 0.01 1 Acyl glycerone 3 phosphate yeast specific + H + Nicotinamide adenine dinucleotide phosphate reduced => 0.01 1 Acyl sn glycerol 3 phosphate + NADP+ | cytosol | - | AYR1 | -
Lyso phosphatidylcholine acyltransferase acyltransferase  yeast specific | 0.01 1 Acyl sn glycerol 3 phosphocholine yeast specific + 0.02 Decanoyl CoA n C100CoA + 0.06 Dodecanoyl CoA n C120CoA + 0.17 Hexadecenoyl CoA n C161CoA + 0.09 Octadecynoyl CoA n C182CoA + 0.24 Octadecenoyl CoA n C181CoA + 0.27 Palmitoyl CoA n C160CoA + 0.05 Stearoyl CoA n C180CoA + 0.1 Tetradecanoyl CoA n C140CoA => Coenzyme_A + 0.01 Phosphatidylcholine yeast specific | cytosol | - | TAZ1 | -
Phosphatidylserine decarboxylase  yeast specific  vacuolar | H + 0.01 phosphatidylserine yeast specific => CO2 + 0.01 phosphatidylethanolamine yeast specific | vacuole | - | PSD2 | -
1 phosphatidylinositol 3 5 bisphosphate 5 phosphatase  yeast specific | H2O + 0.01 1 Phosphatidyl D myo inositol 3 5 bisphosphate yeast specific => Phosphate + 0.01 phosphatidyl 1D myo 3 inositol yeast specific | cytosol | - | INP52 or INP53 or SAC1 | -
Phosphatidylinositol 3 phosphate 5 kinase  yeast specfic | ATP + 0.01 phosphatidyl 1D myo 3 inositol yeast specific => ADP + H + 0.01 1 Phosphatidyl D myo inositol 3 5 bisphosphate yeast specific | cytosol | - | FAB1 | -
1 phosphatidylinositol 4 5 bisphosphate 5 phosphatase  yeast specific | H2O + 0.01 1 Phosphatidyl D myo inositol 4 5 bisphosphate yeast specific => Phosphate + 0.01 phosphatidyl 1D myo 4 inositol yeast specific | cytosol | - | INP52 or INP53 or INP54 or INP51 | -
Phosphatidylinositol 4 phosphate 5 kinase  yeast specfic | ATP + 0.01 phosphatidyl 1D myo 4 inositol yeast specific => ADP + H + 0.01 1 Phosphatidyl D myo inositol 4 5 bisphosphate yeast specific | cytosol | - | MSS4 | -

Genes: AYR1, SLC1, CPT1, EPT1, LPP1, DPP1, CDS1, GPT2, SCT1, TAZ1, OPI3, CHO2, INP52, INP53, SAC1, FAB1, INP54, INP51, MSS4, PIS1, PSD1, PSD2, CHO1